Plant polysaccharide degradation in Prevotella nigrescens ATCC 33563
Subsystem of AGORA 1.03 Prevotella nigrescens ATCC 33563, a genome-scale metabolic model of Prevotella nigrescens ATCC 33563. It holds 4 reactions and 2 genes.

- 29 H2O + Chicory inulin, 30 monosaccharide units (29 fru, 1 glc) on average -> 29 D-Fructose + D-glucose in the cytosol. Inulin degradation by beta-2->1-fructanase, no gene assigned.
- H2O + Raffinose -> D-Fructose + Melibiose in the cytosol. raffinose hydrolyzing enzyme (EC 3.2.1.26), encoded by g.28899.CDS.1881.
- H2O + Melibiose -> D-Galactose + D-glucose in the cytosol. a-galactosidase (melibiose) (EC 3.2.1.22), no gene assigned.
- H2O + Sucrose -> D-Fructose + D-glucose in the cytosol. sucrose hydrolyzing enzyme (EC 2.4.1.10, 2.4.1.4, 2.4.1.9), encoded by g.28899.CDS.967.